Dimethyl Sulfoxide Electron Transfer (SMP0462708)

Organism: Salmonella enterica subsp. enterica serovar Dublin str. CT02021853
Category: Metabolite Pathway / Metabolic
Propagated by homology from SMP0001906

Description
The pathway can start in various spots. First step in this case starts with NADH interacting with a menaquinone oxidoreductase resulting in the release of a NADH and a hydrogen Ion, at the same time in the inner membrane a menaquinone interacts with 2 electrons and 2 hydrogen ions thus releasing a menaquinol. This allows for 4 hydrogen ions to be transferred from the cytosol to the periplasmic space. The menaquinol then interacts with a dimethyl sulfoxide reductase resulting in the release of 2 hydrogen ion and 2 electrons. At the same time dimethyl sulfoxide and 2 hydrogen ions interact with the enzyme resulting in the release of a dimethyl sulfide and a water molecule, this reaction happening in the periplasmic space. The second set of reactions starts with a hydrogen interacting with a menaquinone oxidoreductase resulting in the release of two electrons being released into the inner membrane which then react with with 2 hydrogen ion and a menaquinone to produce a menaquinol. This menaquinol then reacts with a trimethylamine N-oxide reductase following the same steps as mentioned before. The third set of reactions starts with with formate interacting with a formate dehydrogenase-O resulting in a release of carbon dioxide and a hydrogen ion, this releases 2 electrons that interact with a menaquinone and two hydrogen ions. This releases a menaquinol which then reacts with a trimethylamine N-oxide reductase following the same steps as mentioned before